One subsystem of bin_6.draft (msysbio/microbetag), a genome-scale metabolic model of an organism or community that the file does not name: 17 reactions and 19 genes.
The model file names no subsystems; reactions are grouped by the subsystem or pathway that their identifiers have in BiGG, VMH, KEGG or MetaCyc, so a group may be only a fragment of its pathway.

1. acetyl-CoA:L-serine O-acetyltransferase, EC 2.3.1.30
   Acetyl-CoA + L-Serine → CoA + O-Acetyl-L-serine  (cytosol)
   Genes: bin_6.peg.572

2. O3-acetyl-L-serine:hydrogen-sulfide 2-amino-2-carboxyethyltransferase, EC 2.5.1.47, 2.5.1.65
   H2S + O-Acetyl-L-serine → Acetate + L-Cysteine  (cytosol)
   Genes: bin_6.peg.493

3. L-Cysteine:2-oxoglutarate aminotransferase, EC 2.6.1.1, 2.6.1.3
   2-Oxoglutarate + L-Cysteine ⇌ L-Glutamate + Mercaptopyruvate  (cytosol)
   Genes: bin_6.peg.3742 or bin_6.peg.4374 or bin_6.peg.1114

4. O-Succinyl-L-homoserine succinate-lyase (adding cysteine), EC 2.5.1.48, 4.2.99.9
   L-Cysteine + O-Succinyl-L-homoserine ⇌ Succinate + H+ + (2R)-2-azaniumyl-4-{[(2R)-2-azaniumyl-2-carboxylatoethyl]sulfanyl}butanoate  (cytosol)
   Genes: bin_6.peg.4745 or bin_6.peg.3117 or bin_6.peg.2556

5. S-Adenosyl-L-homocysteine homocysteinylribohydrolase, EC 3.2.2.9
   H2O + S-Adenosyl-homocysteine ⇌ Adenine + S-Ribosylhomocysteine  (cytosol)
   Genes: bin_6.peg.178

6. Methylthioadenosine methylthioribohydrolase, EC 3.2.2.16, 3.2.2.9
   H2O + 5-Methylthioadenosine ⇌ Adenine + 5-Methylthio-D-ribose  (cytosol)
   Genes: bin_6.peg.178 and bin_6.peg.178

7. ATP:S5-methyl-5-thio-D-ribose 1-phosphotransferase, EC 2.7.1.100
   ATP + 5-Methylthio-D-ribose → ADP + H+ + methylthioribose-1-phosphate  (cytosol)
   Genes: bin_6.peg.2810

8. O-acetyl-L-homoserine:hydrogen sulfide S-(3-amino-3-carboxypropyl)transferase, EC 2.5.1.49, 4.2.99.10
   H2S + O-Acetyl-L-homoserine → Acetate + Homocysteine  (cytosol)
   Genes: bin_6.peg.4745 or bin_6.peg.3117 or bin_6.peg.2556

9. 5-Methyltetrahydropteroyltri-L-glutamate:L-homocysteine S-methyltransferase, EC 2.1.1.14
   Homocysteine + 5-Methyltetrahydropteroyltri-L-glutamate ⇌ L-Methionine + Tetrahydropteroyltri-L-glutamate  (cytosol)
   Genes: bin_6.peg.1890

10. ATP:L-methionine S-adenosyltransferase, EC 2.5.1.6
   H2O + ATP + L-Methionine → Phosphate + PPi + S-Adenosyl-L-methionine + H+  (cytosol)
   Genes: bin_6.peg.2563

11. L-methionine:oxidized-thioredoxin S-oxidoreductase, EC 1.8.4.13, 1.8.4.14
   H2O + L-Methionine + trdox ⇌ L-Methionine S-oxide + trdrd  (cytosol)
   Genes: bin_6.peg.804 or bin_6.peg.668

12. O-acetyl-L-homoserine acetate-lyase (L-homocysteine forming)
   H2S2O3 + O-Acetyl-L-homoserine + trdrd → Acetate + H+ + Sulfite + Homocysteine + trdox  (cytosol)
   Genes: bin_6.peg.4745 or bin_6.peg.3117 or bin_6.peg.2556

13. 5-Methyltetrahydrofolate:L-homocysteine S-methyltransferase, EC 2.1.1.13
   Homocysteine + 5-Methyltetrahydrofolate ⇌ L-Methionine + Tetrahydrofolate  (cytosol)
   Genes: bin_6.peg.375

14. S-Adenosyl-L-homocysteine hydrolase, EC 3.3.1.1
   H2O + S-Adenosyl-homocysteine ⇌ Homocysteine + Adenosine  (cytosol)
   Genes: bin_6.peg.3196 or bin_6.peg.5293

15. S-Adenosylmethioninamine:putrescine 3-aminopropyltransferase, EC 2.5.1.16
   Putrescine + S-Adenosylmethioninamine → H+ + 5-Methylthioadenosine + Spermidine  (cytosol)
   Genes: bin_6.peg.512

16. Succinyl-CoA:L-homoserine O-succinyltransferase, EC 2.3.1.46
   Succinyl-CoA + L-Homoserine → CoA + O-Succinyl-L-homoserine  (cytosol)
   Genes: bin_6.peg.765

17. O4-succinyl-L-homoserine:hydrogen sulfide S-(3-amino-3-carboxypropyl)transferase, EC 2.5.1.-, 2.5.1.48
   H2S + O-Succinyl-L-homoserine → Succinate + Homocysteine  (cytosol)
   Genes: bin_6.peg.4745 or bin_6.peg.3117 or bin_6.peg.2556

Subsystem: Cysteine and methionine metabolism